Peroxisome - Staphylococcus aureus subsp. aureus ST228/18583 (MRSA)
KEGG pathway sauy04146
Organism: Staphylococcus aureus subsp. aureus ST228/18583 (MRSA) (Prokaryotes > Bacteria > Bacilli > Staphylococcus)
The steps and any description are KEGG's general ones. This genome's genes are matched to them by orthology.
Class: Cellular Processes > Transport and catabolism

[Genes]
* SAI8T7_1001790: Putative acyl-CoA synthetase FadE [K01897; EC 6.2.1.3]
* mvaK1 (SAI8T7_1004550): Mevalonate kinase [K00869; EC 2.7.1.36]
* icd (SAI8T7_1012350): Isocitrate dehydrogenase [NADP] [K00031; EC 1.1.1.42]
* katA (SAI8T7_1009600): Catalase [K03781; EC 1.11.1.6]
* sodM (SAI8T7_1000880): Superoxide dismutase [Mn/Fe] 2 [K04564; EC 1.15.1.1]
* sodA (SAI8T7_1011270): Superoxide dismutase [Mn/Fe] 1 [K04564; EC 1.15.1.1]
